De Novo Triacylglycerol Biosynthesis TG(18:1(11Z)/18:4(6Z,9Z,12Z,15Z)/18:1(9Z)) (SMP0154924)

Organism: Bos taurus
Category: Metabolite Pathway / Metabolic
Propagated by homology from SMP0022048

Description:
A triglyceride (TG, triacylglycerol, TAG, or triacylglyceride) is an ester derived from glycerol and three fatty acids. Triglycerides are the main constituents of body fat in humans and other animals, as well as vegetable fat. They are also present in the blood to enable the bidirectional transference of adipose fat and blood glucose from the liver, and are a major component of human skin oils. (Wikipedia) De novo biosynthesis of triglycerides is also known as the phosphatidic acid pathway, and it is mainly associated with the liver and adipose tissue. All membrane-localized enzymes are coloured dark green in the image. First, dihydroxyacetone phosphate (or glycerone phosphate) from glycolysis is used by the cytosolic enzyme glycerol-3-phosphate dehydrogenase [NAD(+)] to synthesize sn-glycerol 3-phosphate. Second, the mitochondrial outer membrane enzyme glycerol-3-phosphate acyltransferase esterifies an acyl-group to the sn-1 position of sn-glycerol 3-phosphate to form 1-acyl-sn-glycerol 3-phosphate (lysophosphatidic acid or LPA). The next three steps are localized to the endoplasmic reticulum membrane. The enzyme 1-acyl-sn-glycerol-3-phosphate acyltransferase converts LPA into phosphatidic acid (1,2-diacyl-sn-glycerol 3-phosphate) by esterifying an acyl-group to the sn-2 position of the glycerol backbone. Next, magnesium-dependent phosphatidate phosphatase catalyzes the conversion of phosphatidic acid into diacylglycerol. Last, the enzyme diacylglycerol O-acyltransferase synthesizes triacylglycerol from diacylglycerol and a fatty acyl-CoA.

References:
PMID 16305752, PMID 16276094, PMID 11860120, PMID 19393038, PMID 11827942, PMID 12077321